KBase model GCF_000008745.1: Vitamin B6 metabolism
Organism: Chlamydia pneumoniae CWL029
3 reactions and 1 gene.
The model file names no subsystems; reactions are grouped by the subsystem or pathway that their identifiers have in BiGG, VMH, KEGG or MetaCyc, so a group may be only a fragment of its pathway.

- H2O + NAD + D-Erythrose4-phosphate → NADH + 2 H+ + 4-Phosphoerythronate in the cytosol. D-erythrose 4-phosphate:NAD+ oxidoreductase (EC 1.2.1.72), encoded by CPn0624. KEGG R01825.
- 2-Oxoglutarate + PM → D-Glutamate + Pyridoxal in the cytosol. pyridoxamine:2-oxoglutarate aminotransferase (EC 2.6.1.54), no gene assigned. KEGG R05839.
- L-Glutamine + Glyceraldehyde3-phosphate + D-Ribulose5-phosphate → 3 H2O + Phosphate + Pyridoxal phosphate + L-Glutamate + H+ in the cytosol. Pyridoxal 5-phosphate synthase, no gene assigned.